One subsystem of 39488.0 (lanl/friendlyNets), a genome-scale metabolic model of Anaerobutyricum hallii: 3 reactions and 7 genes.
The model file names no subsystems; reactions are grouped by the subsystem or pathway that their identifiers have in BiGG, VMH, KEGG or MetaCyc, so a group may be only a fragment of its pathway.

- (R)-3-Hydroxybutanoyl-CoA ⇌ Crotonyl-CoA + H2O in the cytosol. (3R)-3-Hydroxybutanoyl-CoA hydro-lyase (EC 4.2.1.55), encoded by QUF80177.1.
- Tartrate → H2O + Oxaloacetate in the cytosol. (R,R)-tartrate hydro-lyase (oxaloacetate-forming) (EC 4.2.1.32), encoded by QUF80285.1 or QUF79869.1 or QUF79868.1 or QUF80286.1.
- 2-Phosphoglycolate + H2O → Glycolate + Phosphate in the cytosol. 2-Phosphoglycolate phosphohydrolase (EC 3.1.3.18), encoded by QUF79992.1 or QUF79549.1.

Genes: QUF80177.1, QUF80285.1, QUF79869.1, QUF79868.1, QUF80286.1, QUF79992.1, QUF79549.1

Subsystem: Glyoxylate and dicarboxylate metabolism